A KEGG organism pathway
Organism: Helicobacter pylori oki898 (Prokaryotes > Bacteria > Campylobacterota > Helicobacter)
Projected from a reference pathway through KEGG orthologs, so not all of it need apply to this organism.
Only part of this genome's gene assignments is listed here.

Reactions:
Formamide => Ammonia. Formamide + H2O <=> Formate + Ammonia (R00524, EC 3.5.1.49). Catalysed by formamidase: amiF (HPOKI898_06570).
L-Asparagine => L-Aspartate. L-Asparagine + H2O <=> L-Aspartate + Ammonia (R00485, EC 3.5.1.1). Catalysed by L-asparaginase: ansB (HPOKI898_03430).
3-Cyano-L-alanine => gamma-Glutamyl-beta-cyanoalanine. 3-Cyano-L-alanine + L-Glutamate <=> gamma-Glutamyl-beta-cyanoalanine + H2O (R03970, EC 2.3.2.2). Catalysed by gamma-glutamyltranspeptidase / glutathione hydrolase: HPOKI898_05900.
3-Aminopropiononitrile => gamma-Glutamyl-beta-aminopropiononitrile. 3-Aminopropiononitrile + L-Glutamate <=> gamma-Glutamyl-beta-aminopropiononitrile + H2O (R03971, EC 2.3.2.2). Catalysed by gamma-glutamyltranspeptidase / glutathione hydrolase: HPOKI898_05900.
Glycine <=> L-Serine. 5,10-Methylenetetrahydrofolate + Glycine + H2O <=> Tetrahydrofolate + L-Serine (R00945, EC 2.1.2.1). Catalysed by glycine hydroxymethyltransferase: HPOKI898_01230.

Name of this pathway: Cyanoamino acid metabolism - Helicobacter pylori oki898
KEGG pathway hpyj00460
Class: Metabolism > Metabolism of other amino acids
